Fructose and mannose metabolism in Methanococcus aeolicus (strain Nankai-3 / ATCC BAA-1280)
Subsystem of Path2Models BMID000000141902, a genome-scale metabolic model of Methanococcus aeolicus (strain Nankai-3 / ATCC BAA-1280). It holds 13 reactions and 16 genes.
The model assigns no subsystems; reactions are grouped by the KEGG pathway of their KEGG reaction, so a group may be only a fragment of its pathway. Arrows are two-way because the pipeline did not curate directions.

- D-fructofuranose 1,6-bisphosphate(4-) ⇌ D-glyceraldehyde 3-phosphate + glycerone phosphate in the intracellular. D-fructose-1,6-bisphosphate D-glyceraldehyde-3-phosphate-lyase (glycerone-phosphate-forming) (EC 4.1.2.13), encoded by fbp [Maeo_0171] or MAEO_RS01575 [Maeo_0316] or MAEO_RS03435 [Maeo_0690] or MetaCyc_GHVZ_318_MONOMER or MetaCyc_GHVZ_693_MONOMER.
- glycerone phosphate ⇌ D-glyceraldehyde 3-phosphate in the intracellular. D-glyceraldehyde-3-phosphate aldose-ketose-isomerase (EC 5.3.1.1), encoded by tpiA [Maeo_0315] or MetaCyc_GHVZ_317_MONOMER.
- D-glyceraldehyde + glycerone phosphate ⇌ D-fructofuranose 1-phosphate(2-) in the intracellular. D-Fructose 1-phosphate D-glyceraldehyde-3-phosphate-lyase (EC 4.1.2.13), encoded by fbp [Maeo_0171] or MAEO_RS01575 [Maeo_0316] or MAEO_RS03435 [Maeo_0690] or MetaCyc_GHVZ_318_MONOMER or MetaCyc_GHVZ_693_MONOMER.
- (S)-lactaldehyde + glycerone phosphate ⇌ L-fuculose 1-phosphate(2-) in the intracellular. L-Fuculose-1-phosphate lactaldehyde-lyase (EC 4.1.2.17), encoded by fucA [Maeo_0198].
- H2O + D-fructofuranose 1,6-bisphosphate(4-) ⇌ beta-D-fructofuranose 6-phosphate(2-) + phosphate in the intracellular. D-Fructose-1,6-bisphosphate 1-phosphohydrolase (EC 3.1.3.11), encoded by fbp [Maeo_0171] or pfkC [Maeo_0005].
- beta-D-fructofuranose 6-phosphate(2-) ⇌ D-mannopyranose 6-phosphate(2-) in the intracellular. D-mannose-6-phosphate aldose-ketose-isomerase (EC 5.3.1.8), encoded by MAEO_RS02005 [Maeo_0403] or MetaCyc_GHVZ_405_MONOMER.
- alpha-D-mannose 1-phosphate(2-) ⇌ D-mannopyranose 6-phosphate(2-) in the intracellular. D-mannose 6-phosphate 1,6-phosphomutase (EC 5.4.2.8), encoded by MAEO_RS00160 [Maeo_0032] or MetaCyc_GHVZ_32_MONOMER.
- H(+) + D-fructofuranose 1,6-bisphosphate(4-) + ADP ⇌ ATP + beta-D-fructofuranose 6-phosphate(2-) in the intracellular. ATP:D-fructose-6-phosphate 1-phosphotransferase (EC 2.7.1.11), encoded by pfkC [Maeo_0005] or fbp [Maeo_0171].
- H(+) + D-fructofuranose 1,6-bisphosphate(4-) + phosphate ⇌ diphosphate(3-) + beta-D-fructofuranose 6-phosphate(2-) in the intracellular. diphosphate:D-fructose-6-phosphate 1-phosphotransferase (EC 2.7.1.90), encoded by pfkC [Maeo_0005] or fbp [Maeo_0171].
- H(+) + GTP + alpha-D-mannose 1-phosphate(2-) ⇌ diphosphate(3-) + GDP-alpha-D-mannose in the intracellular. GTP:alpha-D-mannose-1-phosphate guanylyltransferase (EC 2.7.7.13), encoded by MAEO_RS02005 [Maeo_0403] or MetaCyc_GHVZ_405_MONOMER.
- H2O + GDP-4-dehydro-6-deoxy-alpha-D-mannose(2-) ⇌ GDP-alpha-D-mannose in the intracellular. GDP-mannose 4,6-hydro-lyase (GDP-4-dehydro-6-deoxy-D-mannose-forming) (EC 4.2.1.47), encoded by gmd [Maeo_0397] or MetaCyc_GHVZ_399_MONOMER.
- H(+) + GDP-alpha-D-mannose + phosphate ⇌ H(+) + GDP(2-) + alpha-D-mannose 1-phosphate(2-) in the intracellular. GDP:D-mannose-1-phosphate guanylyltransferase (EC 2.7.7.22), encoded by MAEO_RS02005 [Maeo_0403] or MetaCyc_GHVZ_405_MONOMER.
- H2O + 2 NAD(+) + GDP-alpha-D-mannose ⇌ 3 H(+) + 2 NADH(2-) + GDP-D-mannuronate in the intracellular. GDP-D-mannose:NAD+ 6-oxidoreductase (EC 1.1.1.132), encoded by MetaCyc_GHVZ_487_MONOMER.

Genes: fbp, MAEO_RS01575, MAEO_RS03435, MetaCyc_GHVZ_318_MONOMER, MetaCyc_GHVZ_693_MONOMER, tpiA, MetaCyc_GHVZ_317_MONOMER, pfkC, MAEO_RS02005, MetaCyc_GHVZ_405_MONOMER, MAEO_RS00160, MetaCyc_GHVZ_32_MONOMER, gmd, MetaCyc_GHVZ_399_MONOMER, fucA, MetaCyc_GHVZ_487_MONOMER